One subsystem of Alcanivorax-pacificus (paromita98/RECONSTRUCTION-OF-GENOME-SCALE-METABOLIC-MODEL), a genome-scale metabolic model of Isoalcanivorax pacificus: 36 reactions and 12 genes.

reaction | equation | compartment | EC | gene rule | PMID
ATP:D-glucose 6-phosphotransferase | ATP + D-Glucose => H+ + ADP + D-glucose-6-phosphate | cytosol | 2.7.1.1, 2.7.1.2 | - | -
D-glucose-6-phosphate aldose-ketose-isomerase | D-glucose-6-phosphate <=> D-fructose-6-phosphate | cytosol | 5.3.1.9 | NZ_CP004387_1_2322326_2320737 | -
D-Fructose 6-phosphate:D-glyceraldehyde-3-phosphate glycolaldehyde transferase | D-fructose-6-phosphate + Glyceraldehyde3-phosphate <=> D-Xylulose5-phosphate + D-Erythrose4-phosphate | cytosol | 2.2.1.1 | NZ_CP004387_1_176378_178381 | -
D-Ribulose-5-phosphate 3-epimerase | D-Ribulose5-phosphate <=> D-Xylulose5-phosphate | cytosol | 5.1.3.1 | NZ_CP004387_1_3340496_3339825 | -
Sedoheptulose-7-phosphate:D-glyceraldehyde-3-phosphate glycolaldehyde transferase | Glyceraldehyde3-phosphate + Sedoheptulose7-phosphate <=> ribose-5-phosphate + D-Xylulose5-phosphate | cytosol | 2.2.1.1 | NZ_CP004387_1_176378_178381 | -
D-ribose-5-phosphate aldose-ketose-isomerase | ribose-5-phosphate <=> D-Ribulose5-phosphate | cytosol | 5.3.1.6 | NZ_CP004387_1_192846_192196 | -
D-ribose-5-phosphate aldose-ketose-isomerase | alpha-D-Ribose 5-phosphate <=> D-Ribulose5-phosphate | cytosol | 5.3.1.6 | NZ_CP004387_1_192846_192196 | -
sedoheptulose-7-phosphate:D-glyceraldehyde-3-phosphate glycolaldehydetransferase | ribose-5-phosphate + Aminofructose 6-phosphate <=> Sedoheptulose7-phosphate + Iminoerythrose 4-phosphate | cytosol | 2.2.1.1 | NZ_CP004387_1_176378_178381 | -
sedoheptulose-7-phosphate:D-glyceraldehyde-3-phosphate glyceronetransferase | Glyceraldehyde3-phosphate + Sedoheptulose7-phosphate <=> D-fructose-6-phosphate + D-Erythrose4-phosphate | cytosol | 2.2.1.2 | NZ_CP004387_1_1761824_1760889 | -
beta-D-Glucose 6-phosphate ketol-isomerase | beta-D-Glucose 6-phosphate <=> D-fructose-6-phosphate | cytosol | 5.3.1.9 | NZ_CP004387_1_2322326_2320737 | -
beta-D-Fructose 6-phosphate:D-glyceraldehyde-3-phosphate glycolaldehyde transferase | Glyceraldehyde3-phosphate + 6-O-phosphonato-beta-D-fructofuranose <=> D-Xylulose5-phosphate + D-Erythrose4-phosphate | cytosol | 2.2.1.1 | NZ_CP004387_1_176378_178381 | -
D-xylulose-5-phosphate:thiamin diphosphate glycolaldehydetransferase | TPP + D-Xylulose5-phosphate <=> Glyceraldehyde3-phosphate + 2-(1,2-Dihydroxyethyl)-TPP | cytosol | 2.2.1.1 | NZ_CP004387_1_176378_178381 | -
D-Glyceraldehyde-3-phosphate:NAD+ oxidoreductase(phosphorylating) | Phosphate + NAD + Glyceraldehyde3-phosphate <=> H+ + NADH + 1,3-Bisphospho-D-glycerate | cytosol | 1.2.1.12 | NZ_CP004387_1_178389_179402 or NZ_CP004387_1_2243394_2241985 | -
ATP:3-phospho-D-glycerate 1-phosphotransferase | ATP + 3-Phosphoglycerate <=> ADP + 1,3-Bisphospho-D-glycerate | cytosol | 2.7.2.3 | NZ_CP004387_1_179544_180698 | -
Sedoheptulose-7-phosphate:D-glyceraldehyde-3-phosphate glycolaldehyde transferase | Glyceraldehyde3-phosphate + Sedoheptulose7-phosphate <=> D-Xylulose5-phosphate + alpha-D-Ribose 5-phosphate | cytosol | 2.2.1.1 | NZ_CP004387_1_176378_178381 | -
sedoheptulose-7-phosphate:D-glyceraldehyde-3-phosphate glycolaldehydetransferase | Aminofructose 6-phosphate + alpha-D-Ribose 5-phosphate <=> Sedoheptulose7-phosphate + Iminoerythrose 4-phosphate | cytosol | 2.2.1.1 | NZ_CP004387_1_176378_178381 | -
D-Sedoheptulose-7-phosphate:thiamin diphosphate glycolaldehydetransferase | TPP + Sedoheptulose7-phosphate <=> ribose-5-phosphate + 2-(1,2-Dihydroxyethyl)-TPP | cytosol | 2.2.1.1 | NZ_CP004387_1_176378_178381 | -
D-Sedoheptulose-7-phosphate:thiamin diphosphate glycolaldehydetransferase | TPP + Sedoheptulose7-phosphate <=> 2-(1,2-Dihydroxyethyl)-TPP + alpha-D-Ribose 5-phosphate | cytosol | 2.2.1.1 | NZ_CP004387_1_176378_178381 | -
alpha-D-Glucose 6-phosphate ketol-isomerase | D-glucose-6-phosphate <=> beta-D-Glucose 6-phosphate | cytosol | 5.3.1.9 | NZ_CP004387_1_2322326_2320737 | -
ATP:acetate phosphotransferase | ATP + Acetate <=> ADP + Acetylphosphate | cytosol | 2.7.2.15, 2.7.2.1 | NZ_CP004387_1_867508_866345 | -
2-phospho-D-glycerate hydro-lyase (phosphoenolpyruvate-forming) | 2-Phospho-D-glycerate <=> H2O + Phosphoenolpyruvate | cytosol | 4.2.1.11 | NZ_CP004387_1_2719934_2718657 | -
ATP:pyruvate 2-O-phosphotransferase | H+ + ADP + Phosphoenolpyruvate => Pyruvate + ATP | cytosol | 2.7.1.40 | NZ_CP004387_1_3834205_3835647 | -
GTP:pyruvate 2-O-phosphotransferase | H+ + Phosphoenolpyruvate + GDP => Pyruvate + GTP | cytosol | 2.7.1.40 | NZ_CP004387_1_3834205_3835647 | -
CTP:pyruvate 2-O-phosphotransferase | H+ + Phosphoenolpyruvate + CDP => Pyruvate + CTP | cytosol | 2.7.1.40 | NZ_CP004387_1_3834205_3835647 | -
UTP:pyruvate 2-O-phosphotransferase | H+ + UDP + Phosphoenolpyruvate => Pyruvate + UTP | cytosol | 2.7.1.40 | NZ_CP004387_1_3834205_3835647 | -
ITP:pyruvate 2-O-phosphotransferase | H+ + Phosphoenolpyruvate + IDP => Pyruvate + ITP | cytosol | 2.7.1.40 | NZ_CP004387_1_3834205_3835647 | -
dATP:pyruvate 2-O-phosphotransferase | H+ + Phosphoenolpyruvate + dADP => Pyruvate + dATP | cytosol | 2.7.1.40 | NZ_CP004387_1_3834205_3835647 | -
dGTP:pyruvate 2-O-phosphotransferase | H+ + Phosphoenolpyruvate + dGDP => Pyruvate + dGTP | cytosol | 2.7.1.40 | NZ_CP004387_1_3834205_3835647 | -
NTP:pyruvate O2-phosphotransferase | H+ + Phosphoenolpyruvate + NDP => Pyruvate + NTP | cytosol | 2.7.1.40 | NZ_CP004387_1_3834205_3835647 | -
2,3-bisphospho-D-glycerate 2-phosphohydrolase | H2O + DPG => Phosphate + 2 H+ + 3-Phosphoglycerate | cytosol | 5.4.2.11, 3.1.3.13 | NZ_CP004387_1_2409126_2409860 | -
2-Phospho-D-glycerate 2,3-phosphomutase | 2-Phospho-D-glycerate <=> 3-Phosphoglycerate | cytosol | 5.4.2.11, 3.1.3.13 | NZ_CP004387_1_2409126_2409860 | -
ATP:beta-D-glucose 6-phosphotransferase | ATP + beta-D-Glucose => H+ + ADP + beta-D-Glucose 6-phosphate | cytosol | 2.7.1.1, 2.7.1.2 | - | -
3-Phospho-D-erythronate hydro-lyase | 3-Phospho-D-erythronate <=> H2O + Phosphoenol-4-deoxy-3-tetrulosonate | cytosol | 4.2.1.11 | NZ_CP004387_1_2719934_2718657 | -
ATP:alpha-D-glucose 6-phosphotransferase | ATP + ALPHA-D-GLUCOSE => H+ + ADP + 6-O-phosphonato-alpha-D-glucopyranose | cytosol | 2.7.1.1, 2.7.1.2 | - | -
alpha-D-Glucose 6-phosphate ketol-isomerase | 6-O-phosphonato-alpha-D-glucopyranose <=> 6-O-phosphonato-beta-D-fructofuranose | cytosol | 5.3.1.9 | NZ_CP004387_1_2322326_2320737 | -
Ribulose Phosphate 3 Epimerase | L-ribulose-5-phosphate <=> L-Xylulose 5-phosphate | cytosol | 5.1.3.1 | NZ_CP004387_1_3340496_3339825 | -

Subsystem: BIFIDOSHUNT2